Acarbose and validamycin biosynthesis - Amycolatopsis sp. BJA-103
KEGG pathway amyb00525
Organism: Amycolatopsis sp. BJA-103 (Prokaryotes > Bacteria > Actinomycetota > Amycolatopsis)
Projected from a reference pathway through KEGG orthologs, so not all of it need apply to this organism.
Class: Metabolism > Biosynthesis of other secondary metabolites

[Reactions]
- D-Glucose 1-phosphate => dTDP-glucose. dTTP + D-Glucose 1-phosphate <=> Diphosphate + dTDP-glucose (R02328, EC 2.7.7.24). Catalysed by glucose-1-phosphate thymidylyltransferase: BKN51_37130.
- dTDP-glucose => dTDP-4-oxo-6-deoxy-D-glucose. dTDP-glucose <=> dTDP-4-oxo-6-deoxy-D-glucose + H2O (R06513, EC 4.2.1.46). Catalysed by dTDP-glucose 4,6-dehydratase: BKN51_39070.

[Compounds on the reference map, across all species]
D-Glucose 1-phosphate; dTDP-glucose; dTDP-4-amino-4,6-dideoxy-D-glucose; Acarbose; dTDP-4-oxo-6-deoxy-D-glucose; Validamycin A; 2-epi-5-epi-Valiolone; 2-epi-5-epi-Valiolone 7-phosphate; 5-epi-Valiolone 7-phosphate; 5-epi-Valiolone; 2-Keto-5-epi-valiolone; Valienone; Valienone 7-phosphate; Salbostatin; Cetoniacytone A; Validoxylamine A; alpha-D-Sedoheptulopyranose 7-phosphate; Acarbose 7IV-phosphate; 5-epi-Valiolol 7-phosphate; 1-epi-Valienol 7-phosphate; 1,7-Diphospho-1-epi-valienol; NDP-1-epi-valienol 7-phosphate; dTDP-acarviose-7-phosphate; 1-epi-Valienol 1-phosphate; NDP-1-epi-valienol; Salbostatin 6'-phosphate; Validamine 7-phosphate; Validone 7-phosphate; Validoxylamine A 7'-phosphate; 2-Amino-5-epi-valiolone; 2-Aminovalienone; Cetoniacytone B; Validamycin B; Valienol 1-phosphate; GDP-valienol; Valienol 7-phosphate

[Related pathways]
- Pentose phosphate pathway; Amino sugar and nucleotide sugar metabolism
